One subsystem of Lactobacillus plantarum WCFS1 (zimmmermann-kogadeeva-group/GEMsembler), a genome-scale metabolic model of Lactiplantibacillus plantarum WCFS1: 229 reactions and 4 genes (part 2 of 2).

- mucin-type O-glycan No 158 + H2O → Core 2 + D-Galactose in the extracellular. Alpha-galactosidase, mucin-type O-glycans, extracellular, encoded by 220668.9.peg.2901.
- released mucin-type O-glycan No 21 + H2O → released mucin-type O-glycan No 170 + D-Galactose in the extracellular. Beta-galactosidase, mucin-type O-glycans, extracellular, encoded by 220668.9.peg.2886 or (220668.9.peg.2899 and 220668.9.peg.2900).
- released mucin-type O-glycan No 25 + H2O → released mucin-type O-glycan No 23 + D-Galactose in the extracellular. Beta-galactosidase, mucin-type O-glycans, extracellular, encoded by 220668.9.peg.2886 or (220668.9.peg.2899 and 220668.9.peg.2900).
- released mucin-type O-glycan No 31 + H2O → released mucin-type O-glycan No 137 + D-Galactose in the extracellular. Beta-galactosidase, mucin-type O-glycans, extracellular, encoded by 220668.9.peg.2886 or (220668.9.peg.2899 and 220668.9.peg.2900).
- released mucin-type O-glycan No 36 + H2O → released mucin-type O-glycan No 157 + D-Galactose in the extracellular. Beta-galactosidase, mucin-type O-glycans, extracellular, encoded by 220668.9.peg.2886 or (220668.9.peg.2899 and 220668.9.peg.2900).
- released mucin-type O-glycan No 157 + H2O → released mucin-type O-glycan No 145 + D-Galactose in the extracellular. Alpha-galactosidase, mucin-type O-glycans, extracellular, encoded by 220668.9.peg.2901.
- released mucin-type O-glycan No 3 + H2O → released mucin-type O-glycan No 2 + D-Galactose in the extracellular. Beta-galactosidase, mucin-type O-glycans, extracellular, encoded by 220668.9.peg.2886 or (220668.9.peg.2899 and 220668.9.peg.2900).
- released mucin-type O-glycan No 45 + H2O → released mucin-type O-glycan No 39 + D-Galactose in the extracellular. Beta-galactosidase, mucin-type O-glycans, extracellular, encoded by 220668.9.peg.2886 or (220668.9.peg.2899 and 220668.9.peg.2900).
- released mucin-type O-glycan No 48 + H2O → Alpha-2,6-N-acetylneuraminate-N-acetylgalactosamine + D-Galactose in the extracellular. Beta-galactosidase, mucin-type O-glycans, extracellular, encoded by 220668.9.peg.2886 or (220668.9.peg.2899 and 220668.9.peg.2900).
- released mucin-type O-glycan No 4 + H2O → released mucin-type O-glycan No 151 + D-Galactose in the extracellular. Beta-galactosidase, mucin-type O-glycans, extracellular, encoded by 220668.9.peg.2886 or (220668.9.peg.2899 and 220668.9.peg.2900).
- released mucin-type O-glycan No 53 + H2O → released mucin-type O-glycan No 51 + D-Galactose in the extracellular. Beta-galactosidase, mucin-type O-glycans, extracellular, encoded by 220668.9.peg.2886 or (220668.9.peg.2899 and 220668.9.peg.2900).
- released mucin-type O-glycan No 57 + H2O → released mucin-type O-glycan No 171 + D-Galactose in the extracellular. Beta-galactosidase, mucin-type O-glycans, extracellular, encoded by 220668.9.peg.2886 or (220668.9.peg.2899 and 220668.9.peg.2900).
- released mucin-type O-glycan No 58 + H2O → released mucin-type O-glycan No 16 + D-Galactose in the extracellular. Beta-galactosidase, mucin-type O-glycans, extracellular, encoded by 220668.9.peg.2886 or (220668.9.peg.2899 and 220668.9.peg.2900).
- released mucin-type O-glycan No 61 + H2O → released mucin-type O-glycan No 180 + D-Galactose in the extracellular. Beta-galactosidase, mucin-type O-glycans, extracellular, encoded by 220668.9.peg.2886 or (220668.9.peg.2899 and 220668.9.peg.2900).
- released mucin-type O-glycan No 64 + H2O → released mucin-type O-glycan No 176 + D-Galactose in the extracellular. Beta-galactosidase, mucin-type O-glycans, extracellular, encoded by 220668.9.peg.2886 or (220668.9.peg.2899 and 220668.9.peg.2900).
- released mucin-type O-glycan No 65 + H2O → released mucin-type O-glycan No 178 + D-Galactose in the extracellular. Beta-galactosidase, mucin-type O-glycans, extracellular, encoded by 220668.9.peg.2886 or (220668.9.peg.2899 and 220668.9.peg.2900).
- released mucin-type O-glycan No 66 + H2O → released mucin-type O-glycan No 18 + D-Galactose in the extracellular. Beta-galactosidase, mucin-type O-glycans, extracellular, encoded by 220668.9.peg.2886 or (220668.9.peg.2899 and 220668.9.peg.2900).
- released mucin-type O-glycan No 18 + H2O → released mucin-type O-glycan No 175 + D-Galactose in the extracellular. Beta-galactosidase, mucin-type O-glycans, extracellular, encoded by 220668.9.peg.2886 or (220668.9.peg.2899 and 220668.9.peg.2900).
- released mucin-type O-glycan No 66 + H2O → released mucin-type O-glycan No 166 + D-Galactose in the extracellular. Beta-galactosidase, mucin-type O-glycans, extracellular, encoded by 220668.9.peg.2886 or (220668.9.peg.2899 and 220668.9.peg.2900).
- released mucin-type O-glycan No 166 + H2O → released mucin-type O-glycan No 175 + D-Galactose in the extracellular. Beta-galactosidase, mucin-type O-glycans, extracellular, encoded by 220668.9.peg.2886 or (220668.9.peg.2899 and 220668.9.peg.2900).
- released mucin-type O-glycan No 68 + H2O → released mucin-type O-glycan No 177 + D-Galactose in the extracellular. Beta-galactosidase, mucin-type O-glycans, extracellular, encoded by 220668.9.peg.2886 or (220668.9.peg.2899 and 220668.9.peg.2900).
- released mucin-type O-glycan No 6 + H2O → released mucin-type O-glycan No 179 + D-Galactose in the extracellular. Beta-galactosidase, mucin-type O-glycans, extracellular, encoded by 220668.9.peg.2886 or (220668.9.peg.2899 and 220668.9.peg.2900).
- released mucin-type O-glycan No 75 + H2O → released mucin-type O-glycan No 146 + D-Galactose in the extracellular. Beta-galactosidase, mucin-type O-glycans, extracellular, encoded by 220668.9.peg.2886 or (220668.9.peg.2899 and 220668.9.peg.2900).
- released mucin-type O-glycan No 77 + H2O → released Core 2 + D-Galactose in the extracellular. Beta-galactosidase, mucin-type O-glycans, extracellular, encoded by 220668.9.peg.2886 or (220668.9.peg.2899 and 220668.9.peg.2900).
- mucin-type O-glycan No 115 + H2O → mucin-type O-glycan No 173 + D-Galactose in the extracellular. Beta-galactosidase, mucin-type O-glycans, extracellular, encoded by 220668.9.peg.2886 or (220668.9.peg.2899 and 220668.9.peg.2900).
- mucin-type O-glycan No 173 + H2O → mucin-type O-glycan No 163 + D-Galactose in the extracellular. Alpha-galactosidase, mucin-type O-glycans, extracellular, encoded by 220668.9.peg.2901.
- released mucin-type O-glycan No 77 + H2O → released mucin-type O-glycan No 148 + D-Galactose in the extracellular. Beta-galactosidase, mucin-type O-glycans, extracellular, encoded by 220668.9.peg.2886 or (220668.9.peg.2899 and 220668.9.peg.2900).
- released mucin-type O-glycan No 80 + H2O → released mucin-type O-glycan No 149 + D-Galactose in the extracellular. Beta-galactosidase, mucin-type O-glycans, extracellular, encoded by 220668.9.peg.2886 or (220668.9.peg.2899 and 220668.9.peg.2900).
- released mucin-type O-glycan No 81 + H2O → released mucin-type O-glycan No 152 + D-Galactose in the extracellular. Beta-galactosidase, mucin-type O-glycans, extracellular, encoded by 220668.9.peg.2886 or (220668.9.peg.2899 and 220668.9.peg.2900).
- released mucin-type O-glycan No 82 + H2O → released mucin-type O-glycan No 153 + D-Galactose in the extracellular. Beta-galactosidase, mucin-type O-glycans, extracellular, encoded by 220668.9.peg.2886 or (220668.9.peg.2899 and 220668.9.peg.2900).
- released mucin-type O-glycan No 84 + H2O → released mucin-type O-glycan No 29 + D-Galactose in the extracellular. Beta-galactosidase, mucin-type O-glycans, extracellular, encoded by 220668.9.peg.2886 or (220668.9.peg.2899 and 220668.9.peg.2900).
- mucin-type O-glycan No 117 + H2O → mucin-type O-glycan No 147 + D-Galactose in the extracellular. Beta-galactosidase, mucin-type O-glycans, extracellular, encoded by 220668.9.peg.2886 or (220668.9.peg.2899 and 220668.9.peg.2900).
- released mucin-type O-glycan No 85 + H2O → released mucin-type O-glycan No 155 + D-Galactose in the extracellular. Beta-galactosidase, mucin-type O-glycans, extracellular, encoded by 220668.9.peg.2886 or (220668.9.peg.2899 and 220668.9.peg.2900).
- released mucin-type O-glycan No 90 + H2O → released mucin-type O-glycan No 138 + D-Galactose in the extracellular. Beta-galactosidase, mucin-type O-glycans, extracellular, encoded by 220668.9.peg.2886 or (220668.9.peg.2899 and 220668.9.peg.2900).
- released mucin-type O-glycan No 138 + H2O → released mucin-type O-glycan No 142 + D-Galactose in the extracellular. Alpha-galactosidase, mucin-type O-glycans, extracellular, encoded by 220668.9.peg.2901.
- released mucin-type O-glycan No 93 + H2O → released mucin-type O-glycan No 140 + D-Galactose in the extracellular. Beta-galactosidase, mucin-type O-glycans, extracellular, encoded by 220668.9.peg.2886 or (220668.9.peg.2899 and 220668.9.peg.2900).
- released mucin-type O-glycan No 140 + H2O → released mucin-type O-glycan No 141 + D-Galactose in the extracellular. Alpha-galactosidase, mucin-type O-glycans, extracellular, encoded by 220668.9.peg.2901.
- mucin-type O-glycan No 12 + H2O → Core 3 + D-Galactose in the extracellular. Beta-galactosidase, mucin-type O-glycans, extracellular, encoded by 220668.9.peg.2886 or (220668.9.peg.2899 and 220668.9.peg.2900).
- mucin-type O-glycan No 120 + H2O → mucin-type O-glycan No 150 + D-Galactose in the extracellular. Beta-galactosidase, mucin-type O-glycans, extracellular, encoded by 220668.9.peg.2886 or (220668.9.peg.2899 and 220668.9.peg.2900).
- mucin-type O-glycan No 126 + H2O → mucin-type O-glycan No 165 + D-Galactose in the extracellular. Beta-galactosidase, mucin-type O-glycans, extracellular, encoded by 220668.9.peg.2886 or (220668.9.peg.2899 and 220668.9.peg.2900).
- mucin-type O-glycan No 130 + H2O → mucin-type O-glycan No 168 + D-Galactose in the extracellular. Beta-galactosidase, mucin-type O-glycans, extracellular, encoded by 220668.9.peg.2886 or (220668.9.peg.2899 and 220668.9.peg.2900).
- mucin-type O-glycan No 131 + H2O → mucin-type O-glycan No 169 + D-Galactose in the extracellular. Beta-galactosidase, mucin-type O-glycans, extracellular, encoded by 220668.9.peg.2886 or (220668.9.peg.2899 and 220668.9.peg.2900).
- mucin-type O-glycan No 14 + H2O → mucin-type O-glycan No 13 + D-Galactose in the extracellular. Beta-galactosidase, mucin-type O-glycans, extracellular, encoded by 220668.9.peg.2886 or (220668.9.peg.2899 and 220668.9.peg.2900).
- mucin-type O-glycan No 100 + H2O → mucin-type O-glycan No 5 + D-Galactose in the extracellular. Beta-galactosidase, mucin-type O-glycans, extracellular, encoded by 220668.9.peg.2886 or (220668.9.peg.2899 and 220668.9.peg.2900).
- mucin-type O-glycan No 5 + H2O → mucin-type O-glycan No 174 + D-Galactose in the extracellular. Beta-galactosidase, mucin-type O-glycans, extracellular, encoded by 220668.9.peg.2886 or (220668.9.peg.2899 and 220668.9.peg.2900).
- mucin-type O-glycan No 21 + H2O → mucin-type O-glycan No 170 + D-Galactose in the extracellular. Beta-galactosidase, mucin-type O-glycans, extracellular, encoded by 220668.9.peg.2886 or (220668.9.peg.2899 and 220668.9.peg.2900).
- mucin-type O-glycan No 25 + H2O → mucin-type O-glycan No 23 + D-Galactose in the extracellular. Beta-galactosidase, mucin-type O-glycans, extracellular, encoded by 220668.9.peg.2886 or (220668.9.peg.2899 and 220668.9.peg.2900).
- mucin-type O-glycan No 100 + H2O → mucin-type O-glycan No 164 + D-Galactose in the extracellular. Beta-galactosidase, mucin-type O-glycans, extracellular, encoded by 220668.9.peg.2886 or (220668.9.peg.2899 and 220668.9.peg.2900).
- mucin-type O-glycan No 164 + H2O → mucin-type O-glycan No 174 + D-Galactose in the extracellular. Beta-galactosidase, mucin-type O-glycans, extracellular, encoded by 220668.9.peg.2886 or (220668.9.peg.2899 and 220668.9.peg.2900).
- mucin-type O-glycan No 3 + H2O → mucin-type O-glycan No 2 + D-Galactose in the extracellular. Beta-galactosidase, mucin-type O-glycans, extracellular, encoded by 220668.9.peg.2886 or (220668.9.peg.2899 and 220668.9.peg.2900).
- mucin-type O-glycan No 31 + H2O → mucin-type O-glycan No 137 + D-Galactose in the extracellular. Beta-galactosidase, mucin-type O-glycans, extracellular, encoded by 220668.9.peg.2886 or (220668.9.peg.2899 and 220668.9.peg.2900).
- mucin-type O-glycan No 36 + H2O → mucin-type O-glycan No 157 + D-Galactose in the extracellular. Beta-galactosidase, mucin-type O-glycans, extracellular, encoded by 220668.9.peg.2886 or (220668.9.peg.2899 and 220668.9.peg.2900).
- mucin-type O-glycan No 157 + H2O → mucin-type O-glycan No 145 + D-Galactose in the extracellular. Alpha-galactosidase, mucin-type O-glycans, extracellular, encoded by 220668.9.peg.2901.
- mucin-type O-glycan No 4 + H2O → mucin-type O-glycan No 151 + D-Galactose in the extracellular. Beta-galactosidase, mucin-type O-glycans, extracellular, encoded by 220668.9.peg.2886 or (220668.9.peg.2899 and 220668.9.peg.2900).
- mucin-type O-glycan No 45 + H2O → mucin-type O-glycan No 39 + D-Galactose in the extracellular. Beta-galactosidase, mucin-type O-glycans, extracellular, encoded by 220668.9.peg.2886 or (220668.9.peg.2899 and 220668.9.peg.2900).
- mucin-type O-glycan No 48 + H2O → D-Galactose + sialyl-Tn antigen in the extracellular. Beta-galactosidase, mucin-type O-glycans, extracellular, encoded by 220668.9.peg.2886 or (220668.9.peg.2899 and 220668.9.peg.2900).
- mucin-type O-glycan No 101 + H2O → mucin-type O-glycan No 167 + D-Galactose in the extracellular. Beta-galactosidase, mucin-type O-glycans, extracellular, encoded by 220668.9.peg.2886 or (220668.9.peg.2899 and 220668.9.peg.2900).
- mucin-type O-glycan No 53 + H2O → mucin-type O-glycan No 51 + D-Galactose in the extracellular. Beta-galactosidase, mucin-type O-glycans, extracellular, encoded by 220668.9.peg.2886 or (220668.9.peg.2899 and 220668.9.peg.2900).
- mucin-type O-glycan No 57 + H2O → mucin-type O-glycan No 171 + D-Galactose in the extracellular. Beta-galactosidase, mucin-type O-glycans, extracellular, encoded by 220668.9.peg.2886 or (220668.9.peg.2899 and 220668.9.peg.2900).
- mucin-type O-glycan No 58 + H2O → mucin-type O-glycan No 16 + D-Galactose in the extracellular. Beta-galactosidase, mucin-type O-glycans, extracellular, encoded by 220668.9.peg.2886 or (220668.9.peg.2899 and 220668.9.peg.2900).
- mucin-type O-glycan No 6 + H2O → mucin-type O-glycan No 179 + D-Galactose in the extracellular. Beta-galactosidase, mucin-type O-glycans, extracellular, encoded by 220668.9.peg.2886 or (220668.9.peg.2899 and 220668.9.peg.2900).
- mucin-type O-glycan No 61 + H2O → mucin-type O-glycan No 180 + D-Galactose in the extracellular. Beta-galactosidase, mucin-type O-glycans, extracellular, encoded by 220668.9.peg.2886 or (220668.9.peg.2899 and 220668.9.peg.2900).
- mucin-type O-glycan No 64 + H2O → mucin-type O-glycan No 176 + D-Galactose in the extracellular. Beta-galactosidase, mucin-type O-glycans, extracellular, encoded by 220668.9.peg.2886 or (220668.9.peg.2899 and 220668.9.peg.2900).
- mucin-type O-glycan No 65 + H2O → mucin-type O-glycan No 178 + D-Galactose in the extracellular. Beta-galactosidase, mucin-type O-glycans, extracellular, encoded by 220668.9.peg.2886 or (220668.9.peg.2899 and 220668.9.peg.2900).
- mucin-type O-glycan No 66 + H2O → mucin-type O-glycan No 18 + D-Galactose in the extracellular. Beta-galactosidase, mucin-type O-glycans, extracellular, encoded by 220668.9.peg.2886 or (220668.9.peg.2899 and 220668.9.peg.2900).
- mucin-type O-glycan No 18 + H2O → mucin-type O-glycan No 175 + D-Galactose in the extracellular. Beta-galactosidase, mucin-type O-glycans, extracellular, encoded by 220668.9.peg.2886 or (220668.9.peg.2899 and 220668.9.peg.2900).
- mucin-type O-glycan No 66 + H2O → mucin-type O-glycan No 166 + D-Galactose in the extracellular. Beta-galactosidase, mucin-type O-glycans, extracellular, encoded by 220668.9.peg.2886 or (220668.9.peg.2899 and 220668.9.peg.2900).
- mucin-type O-glycan No 166 + H2O → mucin-type O-glycan No 175 + D-Galactose in the extracellular. Beta-galactosidase, mucin-type O-glycans, extracellular, encoded by 220668.9.peg.2886 or (220668.9.peg.2899 and 220668.9.peg.2900).
- mucin-type O-glycan No 102 + H2O → mucin-type O-glycan No 181 + D-Galactose in the extracellular. Beta-galactosidase, mucin-type O-glycans, extracellular, encoded by 220668.9.peg.2886 or (220668.9.peg.2899 and 220668.9.peg.2900).
- mucin-type O-glycan No 68 + H2O → mucin-type O-glycan No 177 + D-Galactose in the extracellular. Beta-galactosidase, mucin-type O-glycans, extracellular, encoded by 220668.9.peg.2886 or (220668.9.peg.2899 and 220668.9.peg.2900).
- mucin-type O-glycan No 75 + H2O → mucin-type O-glycan No 146 + D-Galactose in the extracellular. Beta-galactosidase, mucin-type O-glycans, extracellular, encoded by 220668.9.peg.2886 or (220668.9.peg.2899 and 220668.9.peg.2900).
- mucin-type O-glycan No 77 + H2O → Core 2 + D-Galactose in the extracellular. Beta-galactosidase, mucin-type O-glycans, extracellular, encoded by 220668.9.peg.2886 or (220668.9.peg.2899 and 220668.9.peg.2900).
- mucin-type O-glycan No 77 + H2O → mucin-type O-glycan No 148 + D-Galactose in the extracellular. Beta-galactosidase, mucin-type O-glycans, extracellular, encoded by 220668.9.peg.2886 or (220668.9.peg.2899 and 220668.9.peg.2900).
- mucin-type O-glycan No 106 + H2O → mucin-type O-glycan No 172 + D-Galactose in the extracellular. Beta-galactosidase, mucin-type O-glycans, extracellular, encoded by 220668.9.peg.2886 or (220668.9.peg.2899 and 220668.9.peg.2900).
- mucin-type O-glycan No 172 + H2O → mucin-type O-glycan No 161 + D-Galactose in the extracellular. Alpha-galactosidase, mucin-type O-glycans, extracellular, encoded by 220668.9.peg.2901.
- mucin-type O-glycan No 80 + H2O → mucin-type O-glycan No 149 + D-Galactose in the extracellular. Beta-galactosidase, mucin-type O-glycans, extracellular, encoded by 220668.9.peg.2886 or (220668.9.peg.2899 and 220668.9.peg.2900).
- mucin-type O-glycan No 81 + H2O → mucin-type O-glycan No 152 + D-Galactose in the extracellular. Beta-galactosidase, mucin-type O-glycans, extracellular, encoded by 220668.9.peg.2886 or (220668.9.peg.2899 and 220668.9.peg.2900).
- mucin-type O-glycan No 82 + H2O → mucin-type O-glycan No 153 + D-Galactose in the extracellular. Beta-galactosidase, mucin-type O-glycans, extracellular, encoded by 220668.9.peg.2886 or (220668.9.peg.2899 and 220668.9.peg.2900).
- mucin-type O-glycan No 84 + H2O → mucin-type O-glycan No 29 + D-Galactose in the extracellular. Beta-galactosidase, mucin-type O-glycans, extracellular, encoded by 220668.9.peg.2886 or (220668.9.peg.2899 and 220668.9.peg.2900).
- mucin-type O-glycan No 85 + H2O → mucin-type O-glycan No 155 + D-Galactose in the extracellular. Beta-galactosidase, mucin-type O-glycans, extracellular, encoded by 220668.9.peg.2886 or (220668.9.peg.2899 and 220668.9.peg.2900).
- mucin-type O-glycan No 90 + H2O → mucin-type O-glycan No 138 + D-Galactose in the extracellular. Beta-galactosidase, mucin-type O-glycans, extracellular, encoded by 220668.9.peg.2886 or (220668.9.peg.2899 and 220668.9.peg.2900).
- mucin-type O-glycan No 138 + H2O → mucin-type O-glycan No 142 + D-Galactose in the extracellular. Alpha-galactosidase, mucin-type O-glycans, extracellular, encoded by 220668.9.peg.2901.
- mucin-type O-glycan No 93 + H2O → mucin-type O-glycan No 140 + D-Galactose in the extracellular. Beta-galactosidase, mucin-type O-glycans, extracellular, encoded by 220668.9.peg.2886 or (220668.9.peg.2899 and 220668.9.peg.2900).
- mucin-type O-glycan No 140 + H2O → mucin-type O-glycan No 141 + D-Galactose in the extracellular. Alpha-galactosidase, mucin-type O-glycans, extracellular, encoded by 220668.9.peg.2901.
- mucin-type O-glycan No 109 + H2O → mucin-type O-glycan No 72 + D-Galactose in the extracellular. Beta-galactosidase, mucin-type O-glycans, extracellular, encoded by 220668.9.peg.2886 or (220668.9.peg.2899 and 220668.9.peg.2900).
- released mucin-type O-glycan No 100 + H2O → released mucin-type O-glycan No 5 + D-Galactose in the extracellular. Beta-galactosidase, mucin-type O-glycans, extracellular, encoded by 220668.9.peg.2886 or (220668.9.peg.2899 and 220668.9.peg.2900).
- released mucin-type O-glycan No 5 + H2O → released mucin-type O-glycan No 174 + D-Galactose in the extracellular. Beta-galactosidase, mucin-type O-glycans, extracellular, encoded by 220668.9.peg.2886 or (220668.9.peg.2899 and 220668.9.peg.2900).
- released mucin-type O-glycan No 100 + H2O → released mucin-type O-glycan No 164 + D-Galactose in the extracellular. Beta-galactosidase, mucin-type O-glycans, extracellular, encoded by 220668.9.peg.2886 or (220668.9.peg.2899 and 220668.9.peg.2900).
- released mucin-type O-glycan No 164 + H2O → released mucin-type O-glycan No 174 + D-Galactose in the extracellular. Beta-galactosidase, mucin-type O-glycans, extracellular, encoded by 220668.9.peg.2886 or (220668.9.peg.2899 and 220668.9.peg.2900).
- released mucin-type O-glycan No 101 + H2O → released mucin-type O-glycan No 167 + D-Galactose in the extracellular. Beta-galactosidase, mucin-type O-glycans, extracellular, encoded by 220668.9.peg.2886 or (220668.9.peg.2899 and 220668.9.peg.2900).
- released mucin-type O-glycan No 102 + H2O → released mucin-type O-glycan No 181 + D-Galactose in the extracellular. Beta-galactosidase, mucin-type O-glycans, extracellular, encoded by 220668.9.peg.2886 or (220668.9.peg.2899 and 220668.9.peg.2900).
- released mucin-type O-glycan No 106 + H2O → released mucin-type O-glycan No 172 + D-Galactose in the extracellular. Beta-galactosidase, mucin-type O-glycans, extracellular, encoded by 220668.9.peg.2886 or (220668.9.peg.2899 and 220668.9.peg.2900).
- released mucin-type O-glycan No 172 + H2O → released mucin-type O-glycan No 161 + D-Galactose in the extracellular. Alpha-galactosidase, mucin-type O-glycans, extracellular, encoded by 220668.9.peg.2901.
- mucin-type O-glycan No 110 + H2O → mucin-type O-glycan No 156 + D-Galactose in the extracellular. Beta-galactosidase, mucin-type O-glycans, extracellular, encoded by 220668.9.peg.2886 or (220668.9.peg.2899 and 220668.9.peg.2900).
- released mucin-type O-glycan No 109 + H2O → released mucin-type O-glycan No 72 + D-Galactose in the extracellular. Beta-galactosidase, mucin-type O-glycans, extracellular, encoded by 220668.9.peg.2886 or (220668.9.peg.2899 and 220668.9.peg.2900).
- released mucin-type O-glycan No 110 + H2O → released mucin-type O-glycan No 156 + D-Galactose in the extracellular. Beta-galactosidase, mucin-type O-glycans, extracellular, encoded by 220668.9.peg.2886 or (220668.9.peg.2899 and 220668.9.peg.2900).
- released mucin-type O-glycan No 111 + H2O → released mucin-type O-glycan No 159 + D-Galactose in the extracellular. Beta-galactosidase, mucin-type O-glycans, extracellular, encoded by 220668.9.peg.2886 or (220668.9.peg.2899 and 220668.9.peg.2900).
- released mucin-type O-glycan No 159 + H2O → released mucin-type O-glycan No 148 + D-Galactose in the extracellular. Alpha-galactosidase, mucin-type O-glycans, extracellular, encoded by 220668.9.peg.2901.
- released mucin-type O-glycan No 115 + H2O → released mucin-type O-glycan No 173 + D-Galactose in the extracellular. Beta-galactosidase, mucin-type O-glycans, extracellular, encoded by 220668.9.peg.2886 or (220668.9.peg.2899 and 220668.9.peg.2900).
- released mucin-type O-glycan No 173 + H2O → released mucin-type O-glycan No 163 + D-Galactose in the extracellular. Alpha-galactosidase, mucin-type O-glycans, extracellular, encoded by 220668.9.peg.2901.
- released mucin-type O-glycan No 117 + H2O → released mucin-type O-glycan No 147 + D-Galactose in the extracellular. Beta-galactosidase, mucin-type O-glycans, extracellular, encoded by 220668.9.peg.2886 or (220668.9.peg.2899 and 220668.9.peg.2900).
- released mucin-type O-glycan No 120 + H2O → released mucin-type O-glycan No 150 + D-Galactose in the extracellular. Beta-galactosidase, mucin-type O-glycans, extracellular, encoded by 220668.9.peg.2886 or (220668.9.peg.2899 and 220668.9.peg.2900).
- released mucin-type O-glycan No 126 + H2O → released mucin-type O-glycan No 165 + D-Galactose in the extracellular. Beta-galactosidase, mucin-type O-glycans, extracellular, encoded by 220668.9.peg.2886 or (220668.9.peg.2899 and 220668.9.peg.2900).
- mucin-type O-glycan No 111 + H2O → mucin-type O-glycan No 159 + D-Galactose in the extracellular. Beta-galactosidase, mucin-type O-glycans, extracellular, encoded by 220668.9.peg.2886 or (220668.9.peg.2899 and 220668.9.peg.2900).
- mucin-type O-glycan No 159 + H2O → mucin-type O-glycan No 148 + D-Galactose in the extracellular. Alpha-galactosidase, mucin-type O-glycans, extracellular, encoded by 220668.9.peg.2901.
- released mucin-type O-glycan No 12 + H2O → Beta-1,3-N-acetylglucosamine-N-acetylgalactosamine + D-Galactose in the extracellular. Beta-galactosidase, mucin-type O-glycans, extracellular, encoded by 220668.9.peg.2886 or (220668.9.peg.2899 and 220668.9.peg.2900).
- released mucin-type O-glycan No 130 + H2O → released mucin-type O-glycan No 168 + D-Galactose in the extracellular. Beta-galactosidase, mucin-type O-glycans, extracellular, encoded by 220668.9.peg.2886 or (220668.9.peg.2899 and 220668.9.peg.2900).
- released mucin-type O-glycan No 131 + H2O → released mucin-type O-glycan No 169 + D-Galactose in the extracellular. Beta-galactosidase, mucin-type O-glycans, extracellular, encoded by 220668.9.peg.2886 or (220668.9.peg.2899 and 220668.9.peg.2900).
- released mucin-type O-glycan No 14 + H2O → released mucin-type O-glycan No 13 + D-Galactose in the extracellular. Beta-galactosidase, mucin-type O-glycans, extracellular, encoded by 220668.9.peg.2886 or (220668.9.peg.2899 and 220668.9.peg.2900).

Subsystem: Mucin O-glycan degradation